AGORA2 Lachnoclostridium nov ERR2230076: Urea cycle
Organism: Lachnoclostridium nov ERR2230076
5 reactions and 4 genes.
Reactions are grouped by the subsystem they have in other AGORA2 strains.

reaction | equation | compartment | EC | gene rule | PMID
N-acetylglutamate synthase | Acetyl-CoA + L-glutamate => N-acetyl-L-glutamate(2-) + CoA + H+ | cytoplasm | 2.3.1.1 | ERR2230076.contigs.RAST.CDS.794 | -
Acetylornithine deacetylase, reversible | N(2)-acetyl-L-ornithine + H2O <=> Acetate + Ornithine | cytoplasm | 3.5.1.14, 3.5.1.16 | ERR2230076.contigs.RAST.CDS.1222 | -
ornithine carbamoyltransferase | Carbamoyl phosphate + Ornithine <=> L-citrulline + H+ + phosphate | cytoplasm | 2.1.3.3 | ERR2230076.contigs.RAST.CDS.433 | -
N-acetyl-g-glutamyl-phosphate reductase | 2-acetamido-5-oxopentanoate + NADP+ + phosphate <=> N-acetyl-L-gamma-glutamyl phosphate(3-) + H+ + NADPH | cytoplasm | 1.2.1.38 | ERR2230076.contigs.RAST.CDS.793 | -
L-Glutamate 5-Semialdehyde Dehydratase (Spontaneous) | L-Glutamate 5-semialdehyde => 1-Pyrroline-5-carboxylate + H2O + H+ | cytoplasm | - | - | -

Genes: ERR2230076.contigs.RAST.CDS.794, ERR2230076.contigs.RAST.CDS.1222, ERR2230076.contigs.RAST.CDS.793, ERR2230076.contigs.RAST.CDS.433